A KEGG organism pathway
Organism: Rhodococcus sp. WB1 (Prokaryotes > Bacteria > Actinomycetota > Rhodococcus)
The steps and any description are KEGG's general ones. This genome's genes are matched to them by orthology.

Reaction sequence 1:
Step 1: Benzoate => (1R,6S)-1,6-Dihydroxycyclohexa-2,4-diene-1-carboxylate. Benzoate + NADH + H+ + Oxygen <=> (1R,6S)-1,6-Dihydroxycyclohexa-2,4-diene-1-carboxylate + NAD+ (R05621, EC 1.14.12.10). Catalysed by benzoate/toluate 1,2-dioxygenase subunit alpha: A4U64_00130; benzoate/toluate 1,2-dioxygenase subunit beta: A4U64_00125; benzoate/toluate 1,2-dioxygenase reductase component: A4U64_00120.
Step 2: (1R,6S)-1,6-Dihydroxycyclohexa-2,4-diene-1-carboxylate => Catechol. (1R,6S)-1,6-Dihydroxycyclohexa-2,4-diene-1-carboxylate + NAD+ <=> Catechol + NADH + CO2 + H+ (R00813, EC 1.3.1.25). Catalysed by dihydroxycyclohexadiene carboxylate dehydrogenase: benD (A4U64_00115).
Step 3: New starting compound: Toluate => cis-1,2-Dihydroxy-4-methylcyclohexa-3,5-diene-1-carboxylate. Toluate + Oxygen + NADH + H+ <=> cis-1,2-Dihydroxy-4-methylcyclohexa-3,5-diene-1-carboxylate + NAD+ (R05290, EC 1.14.12.-). Catalysed by benzoate/toluate 1,2-dioxygenase subunit alpha: A4U64_00130; benzoate/toluate 1,2-dioxygenase subunit beta: A4U64_00125; benzoate/toluate 1,2-dioxygenase reductase component: A4U64_00120.
Step 4: cis-1,2-Dihydroxy-4-methylcyclohexa-3,5-diene-1-carboxylate => 4-Methylcatechol. cis-1,2-Dihydroxy-4-methylcyclohexa-3,5-diene-1-carboxylate + NAD+ <=> 4-Methylcatechol + CO2 + NADH + H+ (R05292, EC 1.3.1.67). Catalysed by dihydroxycyclohexadiene carboxylate dehydrogenase: benD.
Step 5: New starting compound: o-Toluate => 1,2-Dihydroxy-6-methylcyclohexa-3,5-dienecarboxylate. o-Toluate + Oxygen + NADH + H+ <=> 1,2-Dihydroxy-6-methylcyclohexa-3,5-dienecarboxylate + NAD+ (R05428, EC 1.14.12.-). Catalysed by benzoate/toluate 1,2-dioxygenase subunit alpha: A4U64_00130; benzoate/toluate 1,2-dioxygenase subunit beta: A4U64_00125; benzoate/toluate 1,2-dioxygenase reductase component: A4U64_00120.
Step 6: 1,2-Dihydroxy-6-methylcyclohexa-3,5-dienecarboxylate => 2,3-Dihydroxytoluene. 1,2-Dihydroxy-6-methylcyclohexa-3,5-dienecarboxylate + NAD+ <=> 2,3-Dihydroxytoluene + NADH + CO2 + H+ (R05314, EC 1.3.1.68). Catalysed by dihydroxycyclohexadiene carboxylate dehydrogenase: benD.
Step 7: New starting compound: m-Methylbenzoate => 1,6-Dihydroxy-5-methylcyclohexa-2,4-dienecarboxylate. m-Methylbenzoate + NADH + Oxygen + H+ <=> 1,6-Dihydroxy-5-methylcyclohexa-2,4-dienecarboxylate + NAD+ (R05665, EC 1.14.12.-). Catalysed by benzoate/toluate 1,2-dioxygenase subunit alpha: A4U64_00130; benzoate/toluate 1,2-dioxygenase subunit beta: A4U64_00125; benzoate/toluate 1,2-dioxygenase reductase component: A4U64_00120.
Step 8: 1,6-Dihydroxy-5-methylcyclohexa-2,4-dienecarboxylate => 2,3-Dihydroxytoluene. 1,6-Dihydroxy-5-methylcyclohexa-2,4-dienecarboxylate + NAD+ <=> 2,3-Dihydroxytoluene + CO2 + NADH + H+ (R05309, EC 1.3.1.-). Catalysed by dihydroxycyclohexadiene carboxylate dehydrogenase: benD.

Reaction sequence 2 (genes listed for only part of it):
Step 1: trans-Cinnamate => cis-3-(3-Carboxyethenyl)-3,5-cyclohexadiene-1,2-diol. trans-Cinnamate + Oxygen + NADH + H+ <=> cis-3-(3-Carboxyethenyl)-3,5-cyclohexadiene-1,2-diol + NAD+ (R06783, EC 1.14.12.19). Catalysed by 3-phenylpropionate/trans-cinnamate dioxygenase ferredoxin reductase component: A4U64_02100, A4U64_13865, A4U64_15250, A4U64_22310, A4U64_26570; 3-phenylpropionate/trans-cinnamate dioxygenase subunit alpha: A4U64_15235; 3-phenylpropionate/trans-cinnamate dioxygenase subunit beta: A4U64_15230; 3-phenylpropionate/trans-cinnamate dioxygenase ferredoxin component: A4U64_15225, A4U64_22320.
Step 2: cis-3-(3-Carboxyethenyl)-3,5-cyclohexadiene-1,2-diol => trans-2,3-Dihydroxycinnamate. Reaction R06785. No gene is listed for this step.
Step 3: From the substrate of step 1: trans-Cinnamate => trans-3-Hydroxycinnamate. Reaction R06781. No gene is listed for this step.
Step 4: trans-3-Hydroxycinnamate => trans-2,3-Dihydroxycinnamate. trans-3-Hydroxycinnamate + Oxygen + NADH + H+ <=> trans-2,3-Dihydroxycinnamate + H2O + NAD+ (R06787, EC 1.14.13.127). Catalysed by 3-(3-hydroxy-phenyl)propionate hydroxylase: A4U64_00410, A4U64_15270, A4U64_15635, A4U64_24810, A4U64_25025.
Step 5: trans-2,3-Dihydroxycinnamate => 2-Hydroxy-6-ketononatrienedioate. trans-2,3-Dihydroxycinnamate + Oxygen <=> 2-Hydroxy-6-ketononatrienedioate (R06788, EC 1.13.11.16). Catalysed by 2,3-dihydroxyphenylpropionate 1,2-dioxygenase: mhpB (A4U64_15525).
Step 6: 2-Hydroxy-6-ketononatrienedioate => 2-Hydroxy-2,4-pentadienoate. 2-Hydroxy-6-ketononatrienedioate + H2O <=> 2-Hydroxy-2,4-pentadienoate + Fumarate (R06789, EC 3.7.1.14). Catalysed by 2-hydroxy-6-oxonona-2,4-dienedioate hydrolase: A4U64_15530.
Step 7: 2-Hydroxy-2,4-pentadienoate => 4-Hydroxy-2-oxopentanoate. 2-Hydroxy-2,4-pentadienoate + H2O <=> 4-Hydroxy-2-oxopentanoate (R02601, EC 4.2.1.80). Catalysed by 2-keto-4-pentenoate hydratase: A4U64_02470, A4U64_15205, A4U64_16480, A4U64_20885.
Step 8: 4-Hydroxy-2-oxopentanoate => Acetaldehyde. Acetaldehyde + Pyruvate <=> 4-Hydroxy-2-oxopentanoate (R00750, EC 4.1.3.39). Catalysed by 4-hydroxy 2-oxovalerate aldolase: A4U64_02480, A4U64_15215, A4U64_16415, A4U64_20875.
Step 9: Acetaldehyde => Acetyl-CoA. Acetaldehyde + CoA + NAD+ <=> Acetyl-CoA + NADH + H+ (R00228, EC 1.2.1.10). Catalysed by acetaldehyde dehydrogenase / alcohol dehydrogenase: A4U64_10615; acetaldehyde dehydrogenase: A4U64_02475, A4U64_15210, A4U64_16410, A4U64_20880.

Reaction sequence 3:
Step 1: Catechol => cis,cis-Muconate. Catechol + Oxygen <=> cis,cis-Muconate (R00817, EC 1.13.11.1). Catalysed by catechol 1,2-dioxygenase: A4U64_00175, A4U64_04535.
Step 2: cis,cis-Muconate <=> (S)-5-Oxo-2,5-dihydrofuran-2-acetate (R06989, EC 5.5.1.1). Catalysed by muconate cycloisomerase: A4U64_00180.
Step 3: (S)-5-Oxo-2,5-dihydrofuran-2-acetate <=> 2-Oxo-2,3-dihydrofuran-5-acetate (R06990, EC 5.3.3.4). Catalysed by muconolactone D-isomerase: A4U64_00185.
Step 4: 2-Oxo-2,3-dihydrofuran-5-acetate => 3-Oxoadipate. 2-Oxo-2,3-dihydrofuran-5-acetate + H2O <=> 3-Oxoadipate (R02991, EC 3.1.1.24). Catalysed by 3-oxoadipate enol-lactonase: A4U64_09595; 3-oxoadipate enol-lactonase / 4-carboxymuconolactone decarboxylase: A4U64_00325.

Reaction sequence 4 (genes listed for only part of it):
Step 1: Catechol => 2-Hydroxymuconate semialdehyde. Reaction R00816. No gene is listed for this step.
Step 2: 2-Hydroxymuconate semialdehyde => 2-Hydroxymuconate. 2-Hydroxymuconate semialdehyde + NAD+ + H2O <=> 2-Hydroxymuconate + NADH + H+ (R02762, EC 1.2.1.85). Catalysed by aminomuconate-semialdehyde/2-hydroxymuconate-6-semialdehyde dehydrogenase: A4U64_16420.
Step 3: 2-Hydroxymuconate <=> gamma-Oxalocrotonate (R03966, EC 5.3.2.6). Catalysed by 4-oxalocrotonate tautomerase: A4U64_09880, A4U64_16470.
Step 4: gamma-Oxalocrotonate => 2-Hydroxy-2,4-pentadienoate. gamma-Oxalocrotonate <=> 2-Hydroxy-2,4-pentadienoate + CO2 (R02602, EC 4.1.1.77). Catalysed by 2-oxo-3-hexenedioate decarboxylase: A4U64_16475.
Alternative to steps 2-4: 2-Hydroxymuconate semialdehyde => 2-Hydroxy-2,4-pentadienoate. 2-Hydroxy-2,4-pentadienoate + Formate <=> 2-Hydroxymuconate semialdehyde + H2O (R02604, EC 3.7.1.9). Catalysed by 2-hydroxymuconate-semialdehyde hydrolase: A4U64_15245.
Step 5: 2-Hydroxy-2,4-pentadienoate => 4-Hydroxy-2-oxopentanoate. Reaction R02601 (A4U64_02470, A4U64_15205, A4U64_16480, A4U64_20885), as in step 7 of reaction sequence 2.
Step 6: 4-Hydroxy-2-oxopentanoate => Pyruvate + Acetaldehyde. Reaction R00750 (A4U64_02480, A4U64_15215, A4U64_16415, A4U64_20875), as in step 8 of reaction sequence 2.
Step 7: Acetaldehyde => Acetyl-CoA. Reaction R00228 (A4U64_10615, A4U64_02475, A4U64_15210, A4U64_16410, A4U64_20880), as in step 9 of reaction sequence 2.
Step 8: New starting compound: 4-Methylcatechol => 2-Hydroxy-5-methyl-cis,cis-muconic semialdehyde. Reaction R05295. No gene is listed for this step.
Step 9: 2-Hydroxy-5-methyl-cis,cis-muconic semialdehyde => 2-Hydroxy-5-methyl-cis,cis-muconate. 2-Hydroxy-5-methyl-cis,cis-muconic semialdehyde + NAD+ + H2O <=> 2-Hydroxy-5-methyl-cis,cis-muconate + NADH + H+ (R05353, EC 1.2.1.85). Catalysed by aminomuconate-semialdehyde/2-hydroxymuconate-6-semialdehyde dehydrogenase: A4U64_16420.
Step 10: 2-Hydroxy-5-methyl-cis,cis-muconate <=> 2-Oxo-5-methyl-cis-muconate (R05389, EC 5.3.2.6). Catalysed by 4-oxalocrotonate tautomerase: A4U64_09880, A4U64_16470.
Step 11: 2-Oxo-5-methyl-cis-muconate => 2-Hydroxy-cis-hex-2,4-dienoate. 2-Oxo-5-methyl-cis-muconate <=> 2-Hydroxy-cis-hex-2,4-dienoate + CO2 (R05374, EC 4.1.1.77). Catalysed by 2-oxo-3-hexenedioate decarboxylase: A4U64_16475.
Alternative to steps 9-11: 2-Hydroxy-5-methyl-cis,cis-muconic semialdehyde => 2-Hydroxy-cis-hex-2,4-dienoate. 2-Hydroxy-5-methyl-cis,cis-muconic semialdehyde + H2O <=> Formate + 2-Hydroxy-cis-hex-2,4-dienoate (R05865, EC 3.7.1.9). Catalysed by 2-hydroxymuconate-semialdehyde hydrolase: A4U64_15245.
Step 12: 2-Hydroxy-cis-hex-2,4-dienoate => 4-Hydroxy-2-oxohexanoic acid. Reaction R05864. No gene is listed for this step.
Step 13: 4-Hydroxy-2-oxohexanoic acid => Pyruvate + Propanal. Reaction R05298. No gene is listed for this step.
Step 14: Propanal => Propanoyl-CoA. Reaction R09097. No gene is listed for this step.

Reaction sequence 5 (genes listed for only part of it):
Step 1: p-Xylene => 4-Methylbenzyl alcohol. Reaction R05288. No gene is listed for this step.
Step 2: 4-Methylbenzyl alcohol => p-Tolualdehyde. 4-Methylbenzyl alcohol + NAD+ <=> p-Tolualdehyde + NADH + H+ (R05282, EC 1.1.1.90). Catalysed by aryl-alcohol dehydrogenase: A4U64_22180.
Step 3: p-Tolualdehyde => Toluate. p-Tolualdehyde + NADP+ + H2O <=> Toluate + NADPH + H+ (R05289, EC 1.2.1.28). Catalysed by benzaldehyde dehydrogenase (NAD): A4U64_15655.
Step 4: New starting compound: o-Xylene => 2-Methylbenzyl alcohol. Reaction R05442. No gene is listed for this step.
Step 5: 2-Methylbenzyl alcohol => 2-Methylbenzaldehyde. 2-Methylbenzyl alcohol + NAD+ <=> 2-Methylbenzaldehyde + NADH + H+ (R05348, EC 1.1.1.90). Catalysed by aryl-alcohol dehydrogenase: A4U64_22180.
Step 6: 2-Methylbenzaldehyde => o-Toluate. 2-Methylbenzaldehyde + NADP+ + H2O <=> o-Toluate + NADPH + H+ (R05663, EC 1.2.1.28). Catalysed by benzaldehyde dehydrogenase (NAD): A4U64_15655.
Step 7: New starting compound: m-Xylene => 3-Methylbenzyl alcohol. Reaction R05443. No gene is listed for this step.
Step 8: 3-Methylbenzyl alcohol => 3-Methylbenzaldehyde. 3-Methylbenzyl alcohol + NAD+ <=> 3-Methylbenzaldehyde + NADH + H+ (R05347, EC 1.1.1.90). Catalysed by aryl-alcohol dehydrogenase: A4U64_22180.
Step 9: 3-Methylbenzaldehyde => m-Methylbenzoate. 3-Methylbenzaldehyde + NADP+ + H2O <=> m-Methylbenzoate + NADPH + H+ (R05664, EC 1.2.1.28). Catalysed by benzaldehyde dehydrogenase (NAD): A4U64_15655.

Reaction sequence 6 (genes listed for only part of it):
Step 1: Biphenyl => cis-2,3-Dihydro-2,3-dihydroxybiphenyl. Reaction R05263 or R05264. No gene is listed for this step.
Step 2: cis-2,3-Dihydro-2,3-dihydroxybiphenyl => Biphenyl-2,3-diol. cis-2,3-Dihydro-2,3-dihydroxybiphenyl + NAD+ <=> Biphenyl-2,3-diol + NADH + H+ (R05239, EC 1.3.1.56). Catalysed by cis-2,3-dihydrobiphenyl-2,3-diol dehydrogenase: A4U64_15220.
Step 3: Biphenyl-2,3-diol => 2-Hydroxy-6-oxo-6-phenylhexa-2,4-dienoate. Biphenyl-2,3-diol + Oxygen <=> 2-Hydroxy-6-oxo-6-phenylhexa-2,4-dienoate (R03462, EC 1.13.11.39). Catalysed by biphenyl-2,3-diol 1,2-dioxygenase: A4U64_15240.
Step 4: 2-Hydroxy-6-oxo-6-phenylhexa-2,4-dienoate => 2-Hydroxy-2,4-pentadienoate + Benzoate. Reaction R02606. No gene is listed for this step.
Step 5: New starting compound: 4-Chlorobiphenyl => cis-2,3-Dihydro-2,3-dihydroxy-4'-chlorobiphenyl. Reaction R05261 or R05262. No gene is listed for this step.
Step 6: cis-2,3-Dihydro-2,3-dihydroxy-4'-chlorobiphenyl => 2,3-Dihydroxy-4'-chlorobiphenyl. cis-2,3-Dihydro-2,3-dihydroxy-4'-chlorobiphenyl + NAD+ <=> 2,3-Dihydroxy-4'-chlorobiphenyl + NADH + H+ (R05241, EC 1.3.1.56). Catalysed by cis-2,3-dihydrobiphenyl-2,3-diol dehydrogenase: A4U64_15220.
Step 7: 2,3-Dihydroxy-4'-chlorobiphenyl => 2-Hydroxy-6-oxo-6-(4'-chlorophenyl)-hexa-2,4-dienoate. 2,3-Dihydroxy-4'-chlorobiphenyl + Oxygen <=> 2-Hydroxy-6-oxo-6-(4'-chlorophenyl)-hexa-2,4-dienoate (R05245, EC 1.13.11.39). Catalysed by biphenyl-2,3-diol 1,2-dioxygenase: A4U64_15240.
Step 8: 2-Hydroxy-6-oxo-6-(4'-chlorophenyl)-hexa-2,4-dienoate => 2-Hydroxy-2,4-pentadienoate + 4-Chlorobenzoate. Reaction R05359. No gene is listed for this step.

Reaction sequence 7 (genes listed for only part of it):
Step 1: Toluene => Benzyl alcohol. Reaction R02550. No gene is listed for this step.
Step 2: Benzyl alcohol => Benzaldehyde. Benzyl alcohol + NAD+ <=> Benzaldehyde + NADH + H+ (R01763, EC 1.1.1.90). Catalysed by aryl-alcohol dehydrogenase: A4U64_22180.
Step 3: Benzaldehyde => Benzoate. Benzaldehyde + NAD+ + H2O <=> Benzoate + NADH + H+ (R01419, EC 1.2.1.28). Catalysed by benzaldehyde dehydrogenase (NAD): A4U64_15655.

Further reactions:
4-Isopropylbenzaldehyde => p-Cumate. 4-Isopropylbenzaldehyde + NAD+ + H2O <=> p-Cumate + NADH + H+ (R05235, EC 1.2.1.29). Catalysed by p-cumic aldehyde dehydrogenase: A4U64_26370.
2-Hydroxycyclohexane-1-carbonyl-CoA => 2-Oxocyclohexane-1-carbonyl-CoA. 2-Hydroxycyclohexane-1-carbonyl-CoA + NAD+ <=> 2-Oxocyclohexane-1-carbonyl-CoA + NADH + H+ (R05582, EC 1.1.1.-). Catalysed by 2-hydroxycyclohexanecarboxyl-CoA dehydrogenase: A4U64_18110.
2-Oxocyclohexane-1-carbonyl-CoA => Pimeloyl-CoA. 2-Oxocyclohexane-1-carbonyl-CoA + H2O <=> Pimeloyl-CoA (R05592, EC 3.1.2.-). Catalysed by 2-ketocyclohexanecarboxyl-CoA hydrolase: A4U64_26550.
Phthalate => cis-4,5-Dihydroxycyclohexa-1(6),2-diene-1,2-dicarboxylate. Phthalate + Oxygen + NADH + H+ <=> cis-4,5-Dihydroxycyclohexa-1(6),2-diene-1,2-dicarboxylate + NAD+ (R03630, EC 1.14.12.7). Catalysed by phthalate 4,5-dioxygenase: A4U64_03195.
Succinate + 2-Hydroxy-2,4-pentadienoate => 2-Hydroxy-6-oxonona-2,4-diene-1,9-dioate. 2-Hydroxy-2,4-pentadienoate + Succinate <=> 2-Hydroxy-6-oxonona-2,4-diene-1,9-dioate + H2O (R02603, EC 3.7.1.14). Catalysed by 2-hydroxy-6-oxonona-2,4-dienedioate hydrolase: A4U64_15530.
4-Methylcatechol => 3-Methyl-cis,cis-hexadienedioate. 4-Methylcatechol + Oxygen <=> 3-Methyl-cis,cis-hexadienedioate (R05299, EC 1.13.11.1). Catalysed by catechol 1,2-dioxygenase: A4U64_00175, A4U64_04535.
3-Methyl-cis,cis-hexadienedioate <=> 3-Methylmuconolactone (R09229, EC 5.5.1.1). Catalysed by muconate cycloisomerase: A4U64_00180.
Toluate => cis-1,2-Dihydroxy-4-methylcyclohexa-3,5-diene-1-carboxylate. Toluate + Oxygen + NADPH + H+ <=> cis-1,2-Dihydroxy-4-methylcyclohexa-3,5-diene-1-carboxylate + NADP+ (R05291, EC 1.14.12.-). Catalysed by benzoate/toluate 1,2-dioxygenase subunit alpha: A4U64_00130; benzoate/toluate 1,2-dioxygenase subunit beta: A4U64_00125; benzoate/toluate 1,2-dioxygenase reductase component: A4U64_00120.
cis-1,2-Dihydroxy-4-methylcyclohexa-3,5-diene-1-carboxylate => 4-Methylcatechol. cis-1,2-Dihydroxy-4-methylcyclohexa-3,5-diene-1-carboxylate + NADP+ <=> 4-Methylcatechol + CO2 + NADPH + H+ (R05293, EC 1.3.1.67). Catalysed by dihydroxycyclohexadiene carboxylate dehydrogenase: benD.
3,4-Dihydroxybenzoate => 3-Carboxy-cis,cis-muconate. 3,4-Dihydroxybenzoate + Oxygen <=> 3-Carboxy-cis,cis-muconate (R01631, EC 1.13.11.3). Catalysed by protocatechuate 3,4-dioxygenase, alpha subunit: A4U64_00335, A4U64_13400; protocatechuate 3,4-dioxygenase, beta subunit: A4U64_00340, A4U64_13395.
3-Carboxy-cis,cis-muconate => 2-Carboxy-2,5-dihydro-5-oxofuran-2-acetate. 2-Carboxy-2,5-dihydro-5-oxofuran-2-acetate <=> 3-Carboxy-cis,cis-muconate (R03307, EC 5.5.1.2). Catalysed by 3-carboxy-cis,cis-muconate cycloisomerase: A4U64_00330.
2-Carboxy-2,5-dihydro-5-oxofuran-2-acetate => 2-Oxo-2,3-dihydrofuran-5-acetate. 2-Carboxy-2,5-dihydro-5-oxofuran-2-acetate <=> 2-Oxo-2,3-dihydrofuran-5-acetate + CO2 (R03470, EC 4.1.1.44). Catalysed by 4-carboxymuconolactone decarboxylase: A4U64_16815, A4U64_19135; 3-oxoadipate enol-lactonase / 4-carboxymuconolactone decarboxylase: A4U64_00325.
4-Hydroxybenzoate => 3,4-Dihydroxybenzoate. 4-Hydroxybenzoate + Oxygen + NADPH + H+ <=> 3,4-Dihydroxybenzoate + NADP+ + H2O (R01298, EC 1.14.13.2). Catalysed by p-hydroxybenzoate 3-monooxygenase: A4U64_25890.
Benzoate => (1R,6S)-1,6-Dihydroxycyclohexa-2,4-diene-1-carboxylate. Benzoate + NADPH + H+ + Oxygen <=> (1R,6S)-1,6-Dihydroxycyclohexa-2,4-diene-1-carboxylate + NADP+ (R05622, EC 1.14.12.10). Catalysed by benzoate/toluate 1,2-dioxygenase subunit alpha: A4U64_00130; benzoate/toluate 1,2-dioxygenase subunit beta: A4U64_00125; benzoate/toluate 1,2-dioxygenase reductase component: A4U64_00120.
3-Hydroxybenzaldehyde => 3-Hydroxybenzoate. 3-Hydroxybenzaldehyde + NAD+ + H2O <=> 3-Hydroxybenzoate + NADH + H+ (R07667, EC 1.2.1.28). Catalysed by benzaldehyde dehydrogenase (NAD): A4U64_15655.
4-Hydroxyphenylacetate => 3,4-Dihydroxyphenylacetate. 4-Hydroxyphenylacetate + Oxygen + NADH + H+ <=> 3,4-Dihydroxyphenylacetate + NAD+ + H2O (R02698, EC 1.14.14.9). Catalysed by 4-hydroxyphenylacetate 3-monooxygenase: A4U64_00155, A4U64_04530, A4U64_16440.
3,4-Dihydroxy-9,10-secoandrosta-1,3,5(10)-triene-9,17-dione => 3-Hydroxy-5,9,17-trioxo-4,5:9,10-disecoandrosta-1(10),2-dien-4-oate. 3,4-Dihydroxy-9,10-secoandrosta-1,3,5(10)-triene-9,17-dione + Oxygen <=> 3-Hydroxy-5,9,17-trioxo-4,5:9,10-disecoandrosta-1(10),2-dien-4-oate (R04597, EC 1.13.11.25). Catalysed by 3,4-dihydroxy-9,10-secoandrosta-1,3,5(10)-triene-9,17-dione 4,5-dioxygenase: A4U64_02490, A4U64_20800.
3-Hydroxy-5,9,17-trioxo-4,5:9,10-disecoandrosta-1(10),2-dien-4-oate => 3-[(3aS,4S,7aS)-7a-Methyl-1,5-dioxo-octahydro-1H-inden-4-yl]propanoate. 3-Hydroxy-5,9,17-trioxo-4,5:9,10-disecoandrosta-1(10),2-dien-4-oate + H2O <=> 3-[(3aS,4S,7aS)-7a-Methyl-1,5-dioxo-octahydro-1H-inden-4-yl]propanoate + (2Z,4Z)-2-Hydroxyhexa-2,4-dienoate (R09883, EC 3.7.1.17). Catalysed by 4,5:9,10-diseco-3-hydroxy-5,9,17-trioxoandrosta-1(10),2-diene-4-oate hydrolase: A4U64_20805, A4U64_25020.
2-Hydroxy-6-oxoocta-2,4,7-trienoate => Acrylic acid + 2-Hydroxy-2,4-pentadienoate. 2-Hydroxy-6-oxoocta-2,4,7-trienoate + H2O <=> 2-Hydroxy-2,4-pentadienoate + Acrylic acid (R05362, EC 3.7.1.9). Catalysed by 2-hydroxymuconate-semialdehyde hydrolase: A4U64_15245.
2,4-Dichlorophenol => 3,5-Dichlorocatechol. 2,4-Dichlorophenol + Oxygen + NADPH + H+ <=> 3,5-Dichlorocatechol + NADP+ + H2O (R03997, EC 1.14.13.20). Catalysed by 2,4-dichlorophenol 6-monooxygenase: A4U64_15285, A4U64_15535.
2-Chloromaleylacetate => 2-Maleylacetate. 2-Chloromaleylacetate + NADH <=> 2-Maleylacetate + NAD+ + Cl- (R05355, EC 1.3.1.32). Catalysed by maleylacetate reductase: A4U64_15290, A4U64_17425.
1,1-Dichloro-2-(dihydroxy-4'-chlorophenyl)-2-(4'-chlorophenyl)ethylene => 6-Oxo-2-hydroxy-7-(4'-chlorophenyl)-3,8,8-trichloroocta-2E,4E,7E-trienoate. 1,1-Dichloro-2-(dihydroxy-4'-chlorophenyl)-2-(4'-chlorophenyl)ethylene + Oxygen <=> 6-Oxo-2-hydroxy-7-(4'-chlorophenyl)-3,8,8-trichloroocta-2E,4E,7E-trienoate (R05256, EC 1.13.11.-). Catalysed by biphenyl-2,3-diol 1,2-dioxygenase: A4U64_15240.
4-Chlorophenol => 4-Chlorocatechol. 4-Chlorophenol + Oxygen + NADPH + H+ <=> 4-Chlorocatechol + NADP+ + H2O (R05441, EC 1.14.13.20). Catalysed by 2,4-dichlorophenol 6-monooxygenase: A4U64_15285, A4U64_15535.
1-Hydroxy-2-naphthaldehyde => 1-Hydroxy-2-naphthoate. 1-Hydroxy-2-naphthaldehyde + NAD+ + H2O <=> 1-Hydroxy-2-naphthoate + NADH + H+ (R05649, EC 1.2.1.-). Catalysed by aldehyde dehydrogenase: A4U64_03250.
3-(3-Hydroxyphenyl)propanoic acid => 3-(2,3-Dihydroxyphenyl)propanoate. 3-(3-Hydroxyphenyl)propanoic acid + Oxygen + NADH + H+ <=> 3-(2,3-Dihydroxyphenyl)propanoate + H2O + NAD+ (R06786, EC 1.14.13.127). Catalysed by 3-(3-hydroxy-phenyl)propionate hydroxylase: A4U64_00410, A4U64_15270, A4U64_15635, A4U64_24810, A4U64_25025.
3-(2,3-Dihydroxyphenyl)propanoate => 2-Hydroxy-6-oxonona-2,4-diene-1,9-dioate. 3-(2,3-Dihydroxyphenyl)propanoate + Oxygen <=> 2-Hydroxy-6-oxonona-2,4-diene-1,9-dioate (R04376, EC 1.13.11.16). Catalysed by 2,3-dihydroxyphenylpropionate 1,2-dioxygenase: mhpB.
Phenylpropanoate => cis-3-(Carboxy-ethyl)-3,5-cyclo-hexadiene-1,2-diol. Phenylpropanoate + Oxygen + NADH + H+ <=> cis-3-(Carboxy-ethyl)-3,5-cyclo-hexadiene-1,2-diol + NAD+ (R06782, EC 1.14.12.19). Catalysed by 3-phenylpropionate/trans-cinnamate dioxygenase ferredoxin reductase component: A4U64_02100, A4U64_13865, A4U64_15250, A4U64_22310, A4U64_26570; 3-phenylpropionate/trans-cinnamate dioxygenase subunit alpha: A4U64_15235; 3-phenylpropionate/trans-cinnamate dioxygenase subunit beta: A4U64_15230; 3-phenylpropionate/trans-cinnamate dioxygenase ferredoxin component: A4U64_15225, A4U64_22320.
1-Hydroxymethylnaphthalene => 1-Naphthaldehyde. 1-Hydroxymethylnaphthalene + NAD+ <=> 1-Naphthaldehyde + NADH + H+ (R06917, EC 1.1.1.1). Catalysed by S-(hydroxymethyl)glutathione dehydrogenase / alcohol dehydrogenase: A4U64_03245, A4U64_08845; acetaldehyde dehydrogenase / alcohol dehydrogenase: A4U64_10615; alcohol dehydrogenase, propanol-preferring: A4U64_07040, A4U64_18745.
(2-Naphthyl)methanol => 2-Naphthaldehyde. (2-Naphthyl)methanol + NAD+ <=> 2-Naphthaldehyde + NADH + H+ (R06927, EC 1.1.1.1). Catalysed by S-(hydroxymethyl)glutathione dehydrogenase / alcohol dehydrogenase: A4U64_03245, A4U64_08845; acetaldehyde dehydrogenase / alcohol dehydrogenase: A4U64_10615; alcohol dehydrogenase, propanol-preferring: A4U64_07040, A4U64_18745.
2-Bromomaleylacetate => 2-Maleylacetate. 2-Bromomaleylacetate + NADH + H+ <=> 2-Maleylacetate + NAD+ + Bromide (R07781, EC 1.3.1.32). Catalysed by maleylacetate reductase: A4U64_15290, A4U64_17425.
2-Fluorobenzoate => 6-Fluorocyclohexadiene-cis,cis-1,2-diol-1-carboxylate. 2-Fluorobenzoate + NADH + H+ + Oxygen <=> 6-Fluorocyclohexadiene-cis,cis-1,2-diol-1-carboxylate + NAD+ (R08101, EC 1.14.12.10). Catalysed by benzoate/toluate 1,2-dioxygenase subunit alpha: A4U64_00130; benzoate/toluate 1,2-dioxygenase subunit beta: A4U64_00125; benzoate/toluate 1,2-dioxygenase reductase component: A4U64_00120.
3-Fluorobenzoate => 5-Fluorocyclohexadiene-cis,cis-1,2-diol-1-carboxylate. 3-Fluorobenzoate + NADH + H+ + Oxygen <=> 5-Fluorocyclohexadiene-cis,cis-1,2-diol-1-carboxylate + NAD+ (R08109, EC 1.14.12.10). Catalysed by benzoate/toluate 1,2-dioxygenase subunit alpha: A4U64_00130; benzoate/toluate 1,2-dioxygenase subunit beta: A4U64_00125; benzoate/toluate 1,2-dioxygenase reductase component: A4U64_00120.
5-Fluorocyclohexadiene-cis,cis-1,2-diol-1-carboxylate => 4-Fluorocatechol. 5-Fluorocyclohexadiene-cis,cis-1,2-diol-1-carboxylate + NAD+ <=> 4-Fluorocatechol + NADH + CO2 + H+ (R08112, EC 1.3.1.25). Catalysed by dihydroxycyclohexadiene carboxylate dehydrogenase: benD.
4-Fluorobenzoate => 4-Fluorocyclohexadiene-cis,cis-1,2-diol-1-carboxylate. 4-Fluorobenzoate + NADH + H+ + Oxygen <=> 4-Fluorocyclohexadiene-cis,cis-1,2-diol-1-carboxylate + NAD+ (R08110, EC 1.14.12.10). Catalysed by benzoate/toluate 1,2-dioxygenase subunit alpha: A4U64_00130; benzoate/toluate 1,2-dioxygenase subunit beta: A4U64_00125; benzoate/toluate 1,2-dioxygenase reductase component: A4U64_00120.
4-Fluorocyclohexadiene-cis,cis-1,2-diol-1-carboxylate => 4-Fluorocatechol. 4-Fluorocyclohexadiene-cis,cis-1,2-diol-1-carboxylate + NAD+ <=> 4-Fluorocatechol + NADH + CO2 + H+ (R08113, EC 1.3.1.25). Catalysed by dihydroxycyclohexadiene carboxylate dehydrogenase: benD.

Name of this pathway: Degradation of aromatic compounds - Rhodococcus sp. WB1
KEGG pathway rhow01220
Class: Pathway map

Modules complete in this genome:
Trans-cinnamate degradation, trans-cinnamate => acetyl-CoA (M00545)
Benzoate degradation, benzoate => catechol / methylbenzoate => methylcatechol (M00551)
Catechol ortho-cleavage, catechol => 3-oxoadipate (M00568)
